Meiosis - yeast in Saccharomyces cerevisiae S288C
Subsystem of ecYeastGEM_Std (SysBioChalmers/workshops), a genome-scale metabolic model of Saccharomyces cerevisiae S288C. It holds 5 reactions and 22 genes.

reaction | equation | compartment | EC | gene rule | PMID
D-fructose transport | D-fructose [extracellular] + H+ [extracellular] => D-fructose [cytoplasm] + H+ [cytoplasm] | several | - | HXT15 or HXT7 or HXT6 or HXT3 or HXT13 or HXT10 or HXT4 or HXT1 or HXT5 or HXT8 or HXT9 or HXT16 or HXT2 or HXT17 or HXT11 | -
D-galactose transport | D-galactose [extracellular] + H+ [extracellular] => D-galactose [cytoplasm] + H+ [cytoplasm] | several | - | STL1 or HXT10 or HXT9 or GAL2 or HXT14 or HXT11 | -
D-mannose transport | D-mannose [extracellular] + H+ [extracellular] => D-mannose [cytoplasm] + H+ [cytoplasm] | several | - | HXT15 or HXT7 or HXT6 or HXT3 or HXT13 or HXT10 or HXT4 or HXT1 or HXT5 or HXT8 or HXT9 or HXT16 or HXT2 or HXT17 or HXT11 | -
glucose transport | D-glucose [extracellular] => D-glucose [cytoplasm] | several | - | HXT15 or MPH2 or HXT7 or HXT6 or HXT3 or STL1 or HXT13 or HXT10 or HXT4 or HXT1 or HXT5 or HXT8 or HXT9 or HXT16 or MPH3 or GAL2 or HXT2 or HXT17 or HXT11 or CIN10 | -
adenylate cyclase (No1) | ATP + 8.1699e-06 prot_P08678 => 3',5'-cyclic AMP + diphosphate | cytoplasm | - | CYR1 | -